One subsystem of AGORA2 Bacillus cereus F837, a genome-scale metabolic model of Bacillus cereus F837, version 2.01: 199 reactions and 215 genes (part 2 of 2).

100. Glycyl-L-glutamine transport via ABC system
   ATP [cytosol] + Glycyl-L-glutamine [extracellular space] + H2O [cytosol] -> ADP [cytosol] + Glycyl-L-glutamine [cytosol] + H+ [cytosol] + phosphate [cytosol]
   Genes: (BCF_RS01325 or BCF_RS05895 or BCF_RS22125) or (BCF_RS22110 or BCF_RS01100 or BCF_RS05885 or BCF_RS11740 or BCF_RS04170 or BCF_RS11190) or (BCF_RS01320 or BCF_RS05890 or BCF_RS03365 or BCF_RS22120) or (BCF_RS17420 or BCF_RS08835 or BCF_RS05905 or BCF_RS01150 or BCF_RS17425 or BCF_RS05875 or BCF_RS01115 or BCF_RS03345 or BCF_RS09845 or BCF_RS09035 or BCF_RS13685 or BCF_RS04345 or BCF_RS17430 or BCF_RS01300 or BCF_RS01145 or BCF_RS22105)

101. Glycyl-L-glutamate transport via ABC system
   ATP [cytosol] + Glycyl-L-glutamate [extracellular space] + H2O [cytosol] -> ADP [cytosol] + Glycyl-L-glutamate [cytosol] + H+ [cytosol] + phosphate [cytosol]
   Genes: (BCF_RS22125 or BCF_RS01325 or BCF_RS05895) or (BCF_RS04170 or BCF_RS11190 or BCF_RS05885 or BCF_RS11740 or BCF_RS22110 or BCF_RS01100) or (BCF_RS01320 or BCF_RS05890 or BCF_RS22120 or BCF_RS03365) or (BCF_RS09035 or BCF_RS17430 or BCF_RS04345 or BCF_RS13685 or BCF_RS01300 or BCF_RS01145 or BCF_RS22105 or BCF_RS17420 or BCF_RS05905 or BCF_RS08835 or BCF_RS01150 or BCF_RS17425 or BCF_RS05875 or BCF_RS03345 or BCF_RS09845 or BCF_RS01115)

102. Transport of Glycylleucine by the Apical Pept1 Amino Acid Transporters
   Glycylleucine [extracellular space] + H+ [extracellular space] -> Glycylleucine [cytosol] + H+ [cytosol]
   Genes: (BCF_RS22125 or BCF_RS05895 or BCF_RS01325) or (BCF_RS11190 or BCF_RS04170 or BCF_RS05885 or BCF_RS11740 or BCF_RS22110 or BCF_RS01100) or (BCF_RS05890 or BCF_RS01320 or BCF_RS03365 or BCF_RS22120) or (BCF_RS17420 or BCF_RS01150 or BCF_RS08835 or BCF_RS05905 or BCF_RS05875 or BCF_RS17425 or BCF_RS01115 or BCF_RS09845 or BCF_RS03345 or BCF_RS13685 or BCF_RS17430 or BCF_RS04345 or BCF_RS09035 or BCF_RS01145 or BCF_RS01300 or BCF_RS22105)

103. Glycyl-L-methionine transport via ABC system
   ATP [cytosol] + Glycyl-L-methionine [extracellular space] + H2O [cytosol] -> ADP [cytosol] + Glycyl-L-methionine [cytosol] + H+ [cytosol] + phosphate [cytosol]
   Genes: (BCF_RS05895 or BCF_RS01325 or BCF_RS22125) or (BCF_RS04170 or BCF_RS11190 or BCF_RS05885 or BCF_RS11740 or BCF_RS22110 or BCF_RS01100) or (BCF_RS03365 or BCF_RS22120 or BCF_RS05890 or BCF_RS01320) or (BCF_RS01115 or BCF_RS09845 or BCF_RS03345 or BCF_RS05875 or BCF_RS17425 or BCF_RS01150 or BCF_RS08835 or BCF_RS05905 or BCF_RS17420 or BCF_RS22105 or BCF_RS01145 or BCF_RS01300 or BCF_RS13685 or BCF_RS17430 or BCF_RS04345 or BCF_RS09035)

104. Glycyl-L-phenylalanine transport via ABC system
   ATP [cytosol] + Glycylphenylalanine [extracellular space] + H2O [cytosol] -> ADP [cytosol] + Glycylphenylalanine [cytosol] + H+ [cytosol] + phosphate [cytosol]
   Genes: (BCF_RS05895 or BCF_RS01325 or BCF_RS22125) or (BCF_RS05885 or BCF_RS11740 or BCF_RS11190 or BCF_RS04170 or BCF_RS22110 or BCF_RS01100) or (BCF_RS22120 or BCF_RS03365 or BCF_RS05890 or BCF_RS01320) or (BCF_RS17420 or BCF_RS01150 or BCF_RS05905 or BCF_RS08835 or BCF_RS05875 or BCF_RS17425 or BCF_RS03345 or BCF_RS09845 or BCF_RS01115 or BCF_RS17430 or BCF_RS04345 or BCF_RS13685 or BCF_RS09035 or BCF_RS01145 or BCF_RS01300 or BCF_RS22105)

105. Glycyl-L-proline transport via ABC system
   ATP [cytosol] + Glycylproline [extracellular space] + H2O [cytosol] -> ADP [cytosol] + Glycylproline [cytosol] + H+ [cytosol] + phosphate [cytosol]
   Genes: (BCF_RS22125 or BCF_RS01325 or BCF_RS05895) or (BCF_RS05885 or BCF_RS11740 or BCF_RS04170 or BCF_RS11190 or BCF_RS22110 or BCF_RS01100) or (BCF_RS22120 or BCF_RS03365 or BCF_RS01320 or BCF_RS05890) or (BCF_RS13685 or BCF_RS17430 or BCF_RS04345 or BCF_RS09035 or BCF_RS22105 or BCF_RS01145 or BCF_RS01300 or BCF_RS01150 or BCF_RS08835 or BCF_RS05905 or BCF_RS17420 or BCF_RS01115 or BCF_RS09845 or BCF_RS03345 or BCF_RS05875 or BCF_RS17425)

106. Glycyl-L-tyrosine transport via ABC system
   ATP [cytosol] + Glycyl-L-tyrosine [extracellular space] + H2O [cytosol] -> ADP [cytosol] + Glycyl-L-tyrosine [cytosol] + H+ [cytosol] + phosphate [cytosol]
   Genes: (BCF_RS01325 or BCF_RS05895 or BCF_RS22125) or (BCF_RS11740 or BCF_RS05885 or BCF_RS04170 or BCF_RS11190 or BCF_RS01100 or BCF_RS22110) or (BCF_RS22120 or BCF_RS03365 or BCF_RS05890 or BCF_RS01320) or (BCF_RS09035 or BCF_RS13685 or BCF_RS17430 or BCF_RS04345 or BCF_RS22105 or BCF_RS01300 or BCF_RS01145 or BCF_RS08835 or BCF_RS05905 or BCF_RS01150 or BCF_RS17420 or BCF_RS01115 or BCF_RS09845 or BCF_RS03345 or BCF_RS17425 or BCF_RS05875)

107. H2O Transport via Diffusion
   H2O [extracellular space] <-> H2O [cytosol]

108. h2s transport (diffusion)
   Hydrogen sulfide [extracellular space] <-> Hydrogen sulfide [cytosol]

109. Heme transport via ABC system, EC 3.6.3.41
   ATP [cytosol] + H2O [cytosol] + Protoheme [extracellular space] -> ADP [cytosol] + H+ [cytosol] + Protoheme [cytosol] + phosphate [cytosol]

110. hexanesulfonate transport via ABC system
   ATP [cytosol] + H2O [cytosol] + hexanesulfonate [extracellular space] -> ADP [cytosol] + H+ [cytosol] + hexanesulfonate [cytosol] + phosphate [cytosol]
   Genes: BCF_RS14020 and BCF_RS14025 and BCF_RS14015

111. Mercury (Hg+2) ABC transporter
   ATP [cytosol] + H2O [cytosol] + Hg2+ [cytosol] -> ADP [cytosol] + H+ [cytosol] + Hg2+ [extracellular space] + phosphate [cytosol]
   Genes: BCF_RS02325 or BCF_RS18110

112. L-histidine reversible transport via proton symport
   H+ [extracellular space] + L-histidine [extracellular space] <-> H+ [cytosol] + L-histidine [cytosol]

113. Hypoxanthine transport irreversible
   Hypoxanthine [extracellular space] -> Hypoxanthine [cytosol]
   Genes: BCF_RS03525 or BCF_RS03930

114. L-isoleucine transport via ABC system
   ATP [cytosol] + H2O [cytosol] + L-isoleucine [extracellular space] -> ADP [cytosol] + H+ [cytosol] + L-isoleucine [cytosol] + phosphate [cytosol]
   Genes: BCF_RS09360 or BCF_RS09350 or BCF_RS09370 or BCF_RS09355 or BCF_RS09365

115. L-isoleucine reversible transport via proton symport
   H+ [extracellular space] + L-isoleucine [extracellular space] <-> H+ [cytosol] + L-isoleucine [cytosol]
   Genes: BCF_RS22375 or BCF_RS09250 or BCF_RS09950 or BCF_RS03505 or BCF_RS15030 or BCF_RS04180 or BCF_RS07185

116. Inosine Transport in via Proton Symport, Reversible
   H+ [extracellular space] + Inosine [extracellular space] <-> H+ [cytosol] + Inosine [cytosol]
   Genes: BCF_RS25815

117. isethionate transport via ABC system
   ATP [cytosol] + H2O [cytosol] + Isethionic acid [extracellular space] -> ADP [cytosol] + H+ [cytosol] + Isethionic acid [cytosol] + phosphate [cytosol]
   Genes: BCF_RS14015 and BCF_RS14025 and BCF_RS14020

118. Isoniazid permease
   Isoniazid [extracellular space] <-> Isoniazid [cytosol]

119. L-cysteate transport via ABC system
   L-cysteate(1-) [extracellular space] + ATP [cytosol] + H2O [cytosol] -> L-cysteate(1-) [cytosol] + ADP [cytosol] + H+ [cytosol] + phosphate [cytosol]
   Genes: BCF_RS14025 and BCF_RS14020 and BCF_RS14015

120. L-leucine transport via ABC system
   ATP [cytosol] + H2O [cytosol] + L-leucine [extracellular space] -> ADP [cytosol] + H+ [cytosol] + L-leucine [cytosol] + phosphate [cytosol]
   Genes: BCF_RS09360 or BCF_RS09350 or BCF_RS09370 or BCF_RS09355 or BCF_RS09365

121. L-leucine reversible transport via proton symport
   H+ [extracellular space] + L-leucine [extracellular space] <-> H+ [cytosol] + L-leucine [cytosol]
   Genes: BCF_RS03505 or BCF_RS22375 or BCF_RS09950 or BCF_RS09250 or BCF_RS15030 or BCF_RS04180 or BCF_RS07185

122. L-Lactate Reversible Transport via Proton Symport
   H+ [extracellular space] + L-lactate [extracellular space] <-> H+ [cytosol] + L-lactate [cytosol]
   Genes: BCF_RS25775 or BCF_RS03105 or WP_000109110.1 or WP_001099323.1 or BCF_RS06185

123. maltohexaose transport via ABC system
   ATP [cytosol] + H2O [cytosol] + Maltohexaose [extracellular space] -> ADP [cytosol] + H+ [cytosol] + Maltohexaose [cytosol] + phosphate [cytosol]
   Genes: BCF_RS19550 or BCF_RS19545 or BCF_RS19570 or BCF_RS19555

124. Maltotriose transport via ABC system, EC 3.6.3
   ATP [cytosol] + H2O [cytosol] + maltotriose [extracellular space] -> ADP [cytosol] + H+ [cytosol] + maltotriose [cytosol] + phosphate [cytosol]
   Genes: BCF_RS19550 and BCF_RS19555 and BCF_RS19545 and BCF_RS19570

125. maltose transport via ABC system, EC 3.6.3.19
   ATP [cytosol] + H2O [cytosol] + Maltose [extracellular space] -> ADP [cytosol] + H+ [cytosol] + Maltose [cytosol] + phosphate [cytosol]
   Genes: BCF_RS19570 or (BCF_RS19550 and BCF_RS19555 and BCF_RS19545)

126. maltose transport via PEP:Pyr PTS
   Maltose [extracellular space] + Phosphoenolpyruvate [cytosol] -> Maltose 6-phosphate [cytosol] + Pyruvate [cytosol]
   Genes: BCF_RS19740 and unknown gene and BCF_RS02130 and BCF_RS02130

127. L-methionyl-L-alanine transport via ABC system
   ATP [cytosol] + H2O [cytosol] + L-methionyl-L-alanine [extracellular space] -> ADP [cytosol] + H+ [cytosol] + L-methionyl-L-alanine [cytosol] + phosphate [cytosol]
   Genes: (BCF_RS01325 or BCF_RS05895 or BCF_RS22125) or (BCF_RS22110 or BCF_RS01100 or BCF_RS05885 or BCF_RS11740 or BCF_RS04170 or BCF_RS11190) or (BCF_RS03365 or BCF_RS22120 or BCF_RS05890 or BCF_RS01320) or (BCF_RS03345 or BCF_RS09845 or BCF_RS01115 or BCF_RS17425 or BCF_RS05875 or BCF_RS05905 or BCF_RS08835 or BCF_RS01150 or BCF_RS17420 or BCF_RS22105 or BCF_RS01300 or BCF_RS01145 or BCF_RS09035 or BCF_RS04345 or BCF_RS17430 or BCF_RS13685)

128. D-methionine transport via ABC system
   ATP [cytosol] + H2O [cytosol] + D-Methionine [extracellular space] -> ADP [cytosol] + H+ [cytosol] + D-Methionine [cytosol] + phosphate [cytosol]
   Genes: (BCF_RS24620 or BCF_RS01040 or BCF_RS01815) and (WP_000735107.1 or BCF_RS24615 or WP_000722404.1 or WP_000721604.1 or BCF_RS01820 or BCF_RS01050 or BCF_RS24610) and unknown gene

129. L-methionine S-oxide transport via ABC system
   ATP [cytosol] + H2O [cytosol] + L-Methionine Sulfoxide [extracellular space] -> ADP [cytosol] + H+ [cytosol] + L-Methionine Sulfoxide [cytosol] + phosphate [cytosol]
   Genes: (BCF_RS01040 or BCF_RS24620 or BCF_RS01815) and (WP_000722404.1 or WP_000721604.1 or BCF_RS01820 or BCF_RS01050 or WP_000735107.1 or BCF_RS24615 or BCF_RS24610) and unknown gene

130. L-methionine R-oxide transport via ABC system
   ATP [cytosol] + H2O [cytosol] + L-methionine-R-sulfoxide [extracellular space] -> ADP [cytosol] + H+ [cytosol] + L-methionine-R-sulfoxide [cytosol] + phosphate [cytosol]
   Genes: (BCF_RS01815 or BCF_RS01040 or BCF_RS24620) and (WP_000722404.1 or WP_000721604.1 or BCF_RS01820 or BCF_RS01050 or BCF_RS24615 or WP_000735107.1 or BCF_RS24610) and unknown gene

131. L-methionine transport via ABC system
   ATP [cytosol] + H2O [cytosol] + L-methionine [extracellular space] -> ADP [cytosol] + H+ [cytosol] + L-methionine [cytosol] + phosphate [cytosol]
   Genes: unknown gene and (BCF_RS24620 or BCF_RS01040 or BCF_RS01815) and (BCF_RS24610 or BCF_RS24615 or WP_000735107.1 or WP_000721604.1 or BCF_RS01050 or BCF_RS01820 or WP_000722404.1)

132. Menaquinone Secretion/ Uptake (Menaquinone 8)
   Menaquinone 8 [cytosol] <-> Menaquinone 8 [extracellular space]

133. mannitol transport via PEP:Pyr PTS
   D-Mannitol [extracellular space] + Phosphoenolpyruvate [cytosol] -> D-Mannitol 1-phosphate [cytosol] + Pyruvate [cytosol]
   Genes: BCF_RS19740 and unknown genes

134. manganese transport via ABC system, EC 3.6.3.35
   ATP [cytosol] + H2O [cytosol] + Mn2+ [extracellular space] -> ADP [cytosol] + H+ [cytosol] + Mn2+ [cytosol] + phosphate [cytosol]
   Genes: BCF_RS15290 and BCF_RS15285 and BCF_RS15295 and unknown gene

135. manganese transport in via proton symport
   H+ [extracellular space] + Mn2+ [extracellular space] -> H+ [cytosol] + Mn2+ [cytosol]
   Genes: BCF_RS09085

136. molybdate transport via ABC system, EC 3.6.3.29
   ATP [cytosol] + H2O [cytosol] + Molybdate [extracellular space] -> ADP [cytosol] + H+ [cytosol] + Molybdate [cytosol] + phosphate [cytosol]
   Genes: BCF_RS01190

137. MOPS transport via ABC system
   ATP [cytosol] + H2O [cytosol] + 3-(n-Morpholino)Propanesulfonic Acid [extracellular space] -> ADP [cytosol] + H+ [cytosol] + 3-(n-Morpholino)Propanesulfonic Acid [cytosol] + phosphate [cytosol]
   Genes: BCF_RS14015 and BCF_RS14025 and BCF_RS14020

138. Menaquinone 7 secretion
   Menaquinone 7 [cytosol] -> Menaquinone 7 [extracellular space]

139. methanesulfonate transport via ABC system (periplasm)
   ATP [cytosol] + H2O [cytosol] + methanesulfonate [extracellular space] -> ADP [cytosol] + H+ [cytosol] + methanesulfonate [cytosol] + phosphate [cytosol]
   Genes: BCF_RS14020 and BCF_RS14025 and BCF_RS14015

140. Sodium Proton Antiporter (H:Na Is 1:1)
   H+ [extracellular space] + Sodium [cytosol] <-> H+ [cytosol] + Sodium [extracellular space]
   Genes: (BCF_RS22335 or BCF_RS23390) or BCF_RS04260 or (BCF_RS24970 or BCF_RS03550) or ((BCF_RS24970 or BCF_RS03550) and (BCF_RS01955 or WP_000253720.1 or WP_000711542.1 or WP_000844000.1))

141. Transport of Ammonium ion, EC 3.2.1.18
   Ammonium [extracellular space] <-> Ammonium [cytosol]

142. NMN permease
   NMN [extracellular space] -> NMN [cytosol]
   Genes: BCF_RS01170

143. nitrite transport in via proton symport, reversible
   H+ [extracellular space] + Nitrite [extracellular space] <-> H+ [cytosol] + Nitrite [cytosol]
   Genes: BCF_RS10395 or BCF_RS06500

144. nitrate transport in via proton symport
   H+ [extracellular space] + Nitrate [extracellular space] -> H+ [cytosol] + Nitrate [cytosol]
   Genes: BCF_RS10395

145. O2 transport in via diffusion
   O2 [extracellular space] -> O2 [cytosol]

146. Orotate Transporter
   H+ [extracellular space] + Orotate [extracellular space] -> H+ [cytosol] + Orotate [cytosol]

147. Oxalate secretion by diffusion
   oxalate(2-) [cytosol] -> oxalate(2-) [extracellular space]

148. Lead (Pb+2) ABC transporter
   ATP [cytosol] + H2O [cytosol] + Lead [cytosol] -> ADP [cytosol] + H+ [cytosol] + Lead [extracellular space] + phosphate [cytosol]
   Genes: BCF_RS18110 or BCF_RS02325

149. L-phenylalanine reversible transport via proton symport
   H+ [extracellular space] + L-phenylalanine [extracellular space] <-> H+ [cytosol] + L-phenylalanine [cytosol]

150. phosphate transport via ABC system, EC 3.6.3.27
   ATP [cytosol] + H2O [cytosol] + phosphate [extracellular space] -> ADP [cytosol] + H+ [cytosol] + 2 phosphate [cytosol]
   Genes: BCF_RS20865 and (BCF_RS03635 or BCF_RS20880) and (BCF_RS03645 or BCF_RS20870) and (BCF_RS03640 or BCF_RS20875)

151. PIt6b irreversible
   H+ [extracellular space] + phosphate [extracellular space] -> H+ [cytosol] + phosphate [cytosol]
   Genes: BCF_RS10595 or BCF_RS07245

152. PIt7ir
   3 Sodium [extracellular space] + phosphate [extracellular space] -> 3 Sodium [cytosol] + phosphate [cytosol]
   Genes: BCF_RS04095

153. Pantothenate sodium symporter
   Sodium [extracellular space] + (R)-Pantothenate [extracellular space] -> Sodium [cytosol] + (R)-Pantothenate [cytosol]
   Genes: BCF_RS17260

154. Diphosphate export via proton symport
   H+ [cytosol] + Diphosphate [cytosol] -> H+ [extracellular space] + Diphosphate [extracellular space]
   Genes: BCF_RS10595 or BCF_RS07245

155. Transport of Proline via Pat4
   L-proline [extracellular space] <-> L-proline [cytosol]
   Genes: BCF_RS14470

156. L proline transport in via proton symport
   H+ [extracellular space] + L-proline [extracellular space] -> H+ [cytosol] + L-proline [cytosol]
   Genes: BCF_RS14470

157. Na+/Proline-L Symporter
   Sodium [extracellular space] + L-proline [extracellular space] -> Sodium [cytosol] + L-proline [cytosol]
   Genes: BCF_RS06135

158. Putrescine-ABC transport, EC 3.6.3.31
   ATP [cytosol] + H2O [cytosol] + Putrescine [extracellular space] -> ADP [cytosol] + H+ [cytosol] + phosphate [cytosol] + Putrescine [cytosol]
   Genes: BCF_RS06400 and unknown gene and BCF_RS06405 and BCF_RS06390 and unknown genes and BCF_RS06395

159. riboflavin transport in via proton symport reversible
   H+ [extracellular space] + Riboflavin [extracellular space] <-> H+ [cytosol] + Riboflavin [cytosol]
   Genes: BCF_RS07385

160. salicin transport via PEP:Pyr PTS
   Phosphoenolpyruvate [cytosol] + Salicin [extracellular space] -> Pyruvate [cytosol] + Salicin 6-phosphate [cytosol]
   Genes: unknown genes and BCF_RS19740 and unknown gene

161. D sorbitol transport via PEPPyr PTS
   Phosphoenolpyruvate [cytosol] + D-glucitol [extracellular space] -> Pyruvate [cytosol] + D-Sorbitol 6-phosphate [cytosol]
   Genes: unknown gene and BCF_RS19740 and unknown genes

162. L-serine reversible transport via proton symport
   H+ [extracellular space] + L-serine [extracellular space] <-> H+ [cytosol] + L-serine [cytosol]
   Genes: BCF_RS16485 or BCF_RS15810

163. sulfate transport in via proton symport
   H+ [extracellular space] + sulfate [extracellular space] <-> H+ [cytosol] + sulfate [cytosol]
   Genes: BCF_RS03330 or BCF_RS04505

164. succinate transport via proton symport
   H+ [extracellular space] + Succinate [extracellular space] <-> H+ [cytosol] + Succinate [cytosol]

165. sucrose transport via PEP:Pyr PTS, EC 2.7.1.69
   Phosphoenolpyruvate [cytosol] + Sucrose [extracellular space] -> Pyruvate [cytosol] + Sucrose 6-phosphate [cytosol]
   Genes: BCF_RS19740 and unknown gene and BCF_RS03960 and BCF_RS03960

166. sulfoacetate transport via ABC system
   ATP [cytosol] + H2O [cytosol] + sulfoacetate [extracellular space] -> ADP [cytosol] + H+ [cytosol] + phosphate [cytosol] + sulfoacetate [cytosol]
   Genes: BCF_RS14015 and BCF_RS14020 and BCF_RS14025

167. taurine transport via ABC system, EC 3.6.3.36
   ATP [cytosol] + H2O [cytosol] + Taurine [extracellular space] -> ADP [cytosol] + H+ [cytosol] + phosphate [cytosol] + Taurine [cytosol]
   Genes: BCF_RS14015 and BCF_RS14020 and BCF_RS14025

168. Thymidine Transport in via Proton Symport Reversible
   H+ [extracellular space] + Thymidine [extracellular space] <-> H+ [cytosol] + Thymidine [cytosol]
   Genes: BCF_RS25815

169. Thiamine Transport in via Proton Antiport
   H+ [cytosol] + Thiamin [extracellular space] <-> H+ [extracellular space] + Thiamin [cytosol]

170. L-threonine reversible transport via proton symport
   H+ [extracellular space] + L-threonine [extracellular space] <-> H+ [cytosol] + L-threonine [cytosol]

171. trehalose transport via PEP:Pyr PTS, EC 2.7.1.69
   Phosphoenolpyruvate [cytosol] + Trehalose [extracellular space] -> Pyruvate [cytosol] + alpha,alpha-Trehalose 6-phosphate [cytosol]
   Genes: BCF_RS03200 and unknown gene and BCF_RS19740 and BCF_RS03200

172. L-tryptophan reversible transport via proton symport
   H+ [extracellular space] + L-tryptophan [extracellular space] <-> H+ [cytosol] + L-tryptophan [cytosol]

173. L-tyrosine reversible transport via proton symport
   H+ [extracellular space] + L-tyrosine [extracellular space] <-> H+ [cytosol] + L-tyrosine [cytosol]

174. uracil transport in via proton symport
   H+ [extracellular space] + uracil [extracellular space] -> H+ [cytosol] + uracil [cytosol]
   Genes: BCF_RS18925

175. Uridine Transport in via Proton Symport Reversible
   H+ [extracellular space] + Uridine [extracellular space] <-> H+ [cytosol] + Uridine [cytosol]
   Genes: BCF_RS25815

176. L-valine transport via ABC system
   ATP [cytosol] + H2O [cytosol] + L-valine [extracellular space] -> ADP [cytosol] + H+ [cytosol] + phosphate [cytosol] + L-valine [cytosol]
   Genes: BCF_RS09360 or BCF_RS09350 or BCF_RS09370 or BCF_RS09355 or BCF_RS09365

177. L-valine reversible transport via proton symport
   H+ [extracellular space] + L-valine [extracellular space] <-> H+ [cytosol] + L-valine [cytosol]
   Genes: BCF_RS15030 or BCF_RS03505 or BCF_RS09250 or BCF_RS22375 or BCF_RS09950 or BCF_RS07185 or BCF_RS04180

178. xanthine transport in via proton symport
   H+ [extracellular space] + Xanthine [extracellular space] -> H+ [cytosol] + Xanthine [cytosol]
   Genes: BCF_RS26650 or BCF_RS07820 or WP_041184379.1 or WP_000809214.1 or BCF_RS22085

179. Major Facilitator (Mfs) Tcdb:2.A.18.6.3
   L-glutamate [extracellular space] + Sodium [extracellular space] -> L-glutamate [cytosol] + Sodium [cytosol]
   Genes: BCF_RS06915 or BCF_RS25705

180. Major Facilitator(MFS) TCDB:2.A.1.14.6
   Chloride [extracellular space] <-> Chloride [cytosol]

181. 7-Aminoclonazepam transport, reversible, hypothetical reaction
   7-Aminoclonazepam [extracellular space] <-> 7-Aminoclonazepam [cytosol]

182. 7-Amino Nitrozepam transport, reversible, hypothetical reaction
   7-Amino Nitrozepam [extracellular space] <-> 7-Amino Nitrozepam [cytosol]

183. Chloramphenicol transport, reversible, hypothetical reaction
   Chloramphenicol [extracellular space] <-> Chloramphenicol [cytosol]

184. Clonazepam transport, reversible, hypothetical reaction
   Clonazepam [extracellular space] <-> Clonazepam [cytosol]

185. Nitrosochloramphenicol transport, reversible, hypothetical reaction
   Nitrosochloramphenicol [extracellular space] <-> Nitrosochloramphenicol [cytosol]

186. Nitrazepam transport, reversible, hypothetical reaction
   Nitrazepam, Benzalin, Neozepam [extracellular space] <-> Nitrazepam, Benzalin, Neozepam [cytosol]

187. Copper transport via ABC system, EC 3.6.3.4
   ATP [cytosol] + Cu2+ [extracellular space] + H2O [cytosol] -> ADP [cytosol] + Cu2+ [cytosol] + H+ [cytosol] + phosphate [cytosol]
   Genes: BCF_RS02325 or BCF_RS18110

188. Copper export via ATPase, EC 3.6.3, 3.6.3.4
   ATP [cytosol] + Cu2+ [cytosol] + H2O [cytosol] -> ADP [cytosol] + Cu2+ [extracellular space] + H+ [cytosol] + phosphate [cytosol]
   Genes: BCF_RS18110 or BCF_RS02325

189. glucose/mannose:H+ permease
   D-Glutamate [extracellular space] + H+ [cytosol] + D-Mannose [cytosol] <-> D-Glutamate [cytosol] + H+ [extracellular space] + D-Mannose [extracellular space]
   Genes: BCF_RS15730

190. D-mannose transport via PEP:Pyr PTS
   D-Mannose [extracellular space] + Phosphoenolpyruvate [cytosol] -> D-Mannose 6-phosphate [cytosol] + Pyruvate [cytosol]
   Genes: BCF_RS25965 and BCF_RS25965 and BCF_RS25965 and unknown gene and BCF_RS19740

191. D-mannose transport in via proton symport reversible
   H+ [extracellular space] + D-Mannose [extracellular space] <-> H+ [cytosol] + D-Mannose [cytosol]
   Genes: BCF_RS15730

192. L-lysine reversible transport via proton symport
   H+ [extracellular space] + L-lysine [extracellular space] <-> H+ [cytosol] + L-lysine [cytosol]
   Genes: BCF_RS14715

193. L-lysine transport out via proton antiport (cytoplasm to extracellular)
   H+ [extracellular space] + L-lysine [cytosol] -> H+ [cytosol] + L-lysine [extracellular space]
   Genes: BCF_RS07955 or BCF_RS11970 or BCF_RS09625

194. magnesium transport via ABC system, EC 3.6.3.2
   ATP [cytosol] + H2O [cytosol] + magnesium [extracellular space] -> ADP [cytosol] + H+ [cytosol] + magnesium [cytosol] + phosphate [cytosol]

195. magnesium transport in/out via permease (no H+)
   magnesium [cytosol] <-> magnesium [extracellular space]
   Genes: (WP_000964957.1 or WP_000388906.1 or WP_000932393.1) or (BCF_RS15125 or BCF_RS09890 or BCF_RS19940 or WP_002003436.1)

196. D-ribose transport out via ABC system
   ATP [cytosol] + H2O [cytosol] + D-ribose [cytosol] -> ADP [cytosol] + H+ [cytosol] + phosphate [cytosol] + D-ribose [extracellular space]
   Genes: BCF_RS03400 and BCF_RS03410 and BCF_RS03395 and BCF_RS03405

197. D-ribose transport via ABC system, EC 3.6.3.17
   ATP [cytosol] + H2O [cytosol] + D-ribose [extracellular space] -> ADP [cytosol] + H+ [cytosol] + phosphate [cytosol] + D-ribose [cytosol]
   Genes: BCF_RS03400 and BCF_RS03410 and BCF_RS03395 and BCF_RS03405

198. spermidine transport via ABC system, EC 3.6.3.31
   ATP [cytosol] + H2O [cytosol] + Spermidine [extracellular space] -> ADP [cytosol] + H+ [cytosol] + phosphate [cytosol] + Spermidine [cytosol]
   Genes: BCF_RS06405 and unknown gene and BCF_RS06400 and BCF_RS06395 and unknown gene and BCF_RS06390 and unknown gene

199. spermidine excretion (cytosol to extracellular)
   Spermidine [cytosol] -> Spermidine [extracellular space]

Subsystem: Transport, extracellular